Nicotinate and nicotinamide metabolism in an organism or community that the file does not name
Subsystem of SRR9220016.asm1 (Gibbons-Lab/2021_microbiome_course_data), a genome-scale metabolic model of an organism or community that the file does not name. It holds 3 reactions and 2 genes.
The model file names no subsystems; reactions are grouped by the subsystem or pathway that their identifiers have in BiGG, VMH, KEGG or MetaCyc, so a group may be only a fragment of its pathway.

1. L-aspartate oxidase (ASPO2), EC 1.4.1.21
   L-Aspartate + Nicotinamide adenine dinucleotide -> 2 H+ + Iminoaspartate + Nicotinamide adenine dinucleotide - reduced  (cytosol)
   Genes: k141_104_312

2. L-aspartate oxidase (ASPO2y), EC 1.4.1.21
   L-Aspartate + Nicotinamide adenine dinucleotide phosphate -> 2 H+ + Iminoaspartate + Nicotinamide adenine dinucleotide phosphate - reduced  (cytosol)
   Genes: k141_104_312

3. NAPRTase (rev) (NAPRT), EC 2.4.2.11
   H+ + Nicotinate + 5-Phospho-alpha-D-ribose 1-diphosphate <-> Nicotinate D-ribonucleotide + Diphosphate  (cytosol)
   Genes: k141_95_64